One subsystem of iJO1366 (dn8-bit/Muacc), a genome-scale metabolic model of Escherichia coli str. K-12 substr. MG1655: 6 reactions and 11 genes.

1. glutaminase, EC 3.5.1.2
   H2O + L-Glutamine → Ammonium + L-Glutamate  (periplasm)
   Genes: ansB [b2957]

2. glutamate dehydrogenase (NADP), EC 1.4.1.4
   NADP+ + H2O + L-Glutamate ⇌ H+ + NADPH + Ammonium + 2-Oxoglutarate  (cytoplasm)
   Genes: gdhA [b1761]

3. glutamate synthase (NADPH), EC 1.4.1.13
   H+ + NADPH + 2-Oxoglutarate + L-Glutamine → NADP+ + 2 L-Glutamate  (cytoplasm)
   Genes: gltB [b3212] and gltD [b3213]

4. Glutamate Decarboxylase, EC 4.1.1.15
   H+ + L-Glutamate → CO2 + 4-Aminobutanoate  (cytoplasm)
   Genes: gadA [b3517] or gadB [b1493]

5. glutamine synthetase, EC 6.3.1.2
   ATP + Ammonium + L-Glutamate → H+ + Phosphate + L-Glutamine + ADP  (cytoplasm)
   Genes: glnA [b3870] or puuA [b1297]

6. glutaminase, EC 3.5.1.2
   H2O + L-Glutamine → Ammonium + L-Glutamate  (cytoplasm)
   Genes: (pabB [b1812] or glsA [b0485]) or glsB [b1524]

Subsystem: Glutamate Metabolism